679192.3 (emmamglass/ProbioticsAndWomensHealth), a genome-scale metabolic model of Bulleidia extructa W1219: subsystems with one or two reactions
The model file names no subsystems; reactions are grouped by the subsystem or pathway that their identifiers have in BiGG, VMH, KEGG or MetaCyc, so a group may be only a fragment of its pathway.
Gene identifiers with a prefix, such as eio:H9L01_02770, appear to be sequence matches in KEGG and can belong to other species.

Inositol phosphate metabolism
1. scyllo-inositol:NADP+ oxidoreductase (rxn16801_c), EC 1.1.1.-, 1.1.1.371
   NADP + scyllo-Inositol <=> NADPH + H+ + 2-Inosose  (cytosol)
   Genes: eio:H9L01_02770 or absi:A9CBEGH2_03310

D-Arginine and D-ornithine metabolism
1. Ornithine Racemase (rxn00472_c), EC 5.1.1.10, 5.1.1.12, 5.1.1.9
   Ornithine <=> D-Ornithine  (cytosol)
   Genes: cst:CLOST_0045

Arachidonic acid metabolism
1. Glutathione: 15-HPETE oxidoreductase (rxn04841_c), EC 1.11.1.9
   2 GSH + 15(S)-HPETE => Oxidized glutathione + 15(S)-HETE + H2O  (cytosol)
   Genes: cls:CXIVA_19900
2. Glutathione: 5-HPETE oxidoreductase (rxn04840_c), EC 1.11.1.9
   5(S)-HPETE + 2 GSH => 5-HETE + H2O + Oxidized glutathione  (cytosol)
   Genes: cls:CXIVA_19900

Carbon fixation in photosynthetic organisms
1. Transketolase, Putative (rxn31366_c), EC 2.2.1.1
   D-fructose-6-phosphate + Glyceraldehyde3-phosphate <=> D-Xylulose5-phosphate + D-Erythrose4-phosphate  (cytosol)
   Genes: cls:CXIVA_09230 or euc:EC1_08690
2. Sedoheptulose 1,7-Bisphosphate D-Glyceraldehyde-3-Phosphate-Lyase (rxn31868_c), EC 4.1.2.-, 4.1.2.13
   Glycerone-phosphate + D-Erythrose4-phosphate <=> Sedoheptulose 1,7-bisphosphate  (cytosol)
   Genes: pgq:FK545_12125 or aarg:Aargi30884_23850

Nitrogen metabolism
1. ATP:carbamate phosphotransferase (rxn01016_c), EC 2.7.2.2
   Carbamate + ATP <=> Carbamoylphosphate + ADP  (cytosol)
   Genes: tphg:FUT81_13655 or haxi:HAALTHF_04080n
2. reduced ferredoxin:dinitrogen oxidoreductase (ATP-hydrolysing) (rxn06874_c), EC 1.18.6.1
   N2 + 16 H2O + 16 ATP + 8 Reducedferredoxin <=> 16 ADP + 16 Phosphate + 2 NH3 + 6 H+ + 8 Oxidizedferredoxin + H2  (cytosol)
   Genes: gur:Gura_1175

Styrene degradation
1. Acrylamidase (rxn38278_c), EC 3.5.1.4
   Acrylamide + H2O => Acrylate + NH3  (cytosol)
   Genes: vei:Veis_0353 or lagg:B0E33_10030

Limonene and pinene degradation
1. 4-isopropenyl-7-methyloxepan-2-one lactonohydrolase (rxn14136_c), EC 3.1.1.83
   (4S,7R)-4-Isopropenyl-7-methyl-2-oxo-oxepanone + H2O => (3S)-6-Hydroxy-3-isopropenyl-heptanoate + H+  (cytosol)
   Genes: sans:DK43_02045
2. Aldehyde:NAD+ oxidoreductase (rxn04234_c), EC 1.2.1.3
   Perillaldehyde + H2O + NAD <=> Perillic acid + NADH + 2 H+  (cytosol)
   Genes: cct:CC1_34210

Caprolactam degradation
1. epsilon-Caprolactone lactonohydrolase (rxn02663_c), EC 3.1.1.-, 3.1.1.17
   2-Oxepanone + H2O => 6-Hydroxyhexanoate + H+  (cytosol)
   Genes: sans:DK43_02045

lactose degradation II
1. 3-Ketolactose Hydrolase (rxn38162_c), EC 3.2.1.23
   3-Ketolactose + H2O <=> beta-D-Glucose + 3-Keto-beta-D-galactose  (cytosol)
   Genes: ttj:TTHB032

Sphingolipid metabolism
1. R06099 (rxn15402_c), EC 3.2.1.23
   LacCer + H2O <=> alpha-D-Galactose + Glucocerebroside  (cytosol)
   Genes: ttj:TTHB032
2. Sulfatide sulfohydrolase (rxn06798_c), EC 3.1.6.1, 3.1.6.8
   Sulfatide + H2O <=> Cerebroside + Sulfate + H+  (cytosol)
   Genes: vir:X953_15095

Taurine and hypotaurine metabolism
1. Acetate Kinase (Ec:2.7.2.1) (rxn34299_c), EC 2.7.2.15
   Acetate + ATP <=> Acetylphosphate + ADP  (cytosol)
   Genes: erb:A4V01_14380
2. Acetyl-Coa:Phosphate Acetyltransferase (rxn34298_c), EC 2.3.1.8
   Phosphate + Acetyl-CoA <=> CoA + Acetylphosphate  (cytosol)
   Genes: cso:CLS_27760

Citrate cycle (TCA cycle)
1. Complex_II (rxn30643_c), EC 1.3.5.1
   Succinate + Q <=> QH2 + Fumarate  (cytosol)
   Genes: scd:Spica_2431 or ccoh:SAMEA4530647_1322 or bcir:C2I06_14410 or tphg:FUT81_04595 or bbay:A4V04_01560

Biosynthesis of ansamycins
1. 1-deoxy-1-imino-D-erythrose 4-phosphate synthase (rxn38499_c), EC 2.2.1.1
   Aminofructose 6-phosphate + ribose-5-phosphate <=> Iminoerythrose 4-phosphate + Sedoheptulose7-phosphate  (cytosol)
   Genes: cls:CXIVA_09230 or euc:EC1_08690

Chlorocyclohexane and chlorobenzene degradation
1. Chloroacetic acid halidohydrolase (rxn03599_c), EC 3.8.1.2, 3.8.1.3
   Chloroacetic acid + H2O <=> Cl- + H+ + Glycolate  (cytosol)
   Genes: gym:GYMC10_4460

Steroid hormone biosynthesis
1. Estrone 3-sulfate sulfohydrolase (rxn02798_c), EC 3.1.6.1, 3.1.6.2
   Estrone 3-sulfate + H2O => Estrone + Sulfate + H+  (cytosol)
   Genes: vir:X953_15095

Biosynthesis of unsaturated fatty acids
1. rxn07573 (rxn07573_c), EC 1.1.1.-
   3-Oxostearoyl-CoA + NADPH + H+ <=> 3-Hydroxystearoyl-CoA + NADP  (cytosol)
   Genes: euc:EC1_01390

molybdenum cofactor biosynthesis
1. Adenylyl-Molybdopterin:Molybdate Molybdate Transferase (Amp-Forming) (rxn16583_c), EC 2.10.1.1
   Molybdate + 5'-O-{[({[(5aR,8R,9aR)-2-amino-4-oxo-6-sulfanyl-7-sulfido-3,5,5a,8,9a,10-hexahydro-4H-pyrano[3,2-g]pteridin-8-yl]methoxy}phosphinato)oxy]phosphinato}adenosine + H+ <=> Mo-molybdopterin + H2O + AMP  (cytosol)
   Genes: iva:Isova_2221 or aai:AARI_04680

Phosphonate and phosphinate metabolism
1. CTP:choline-phosphate cytidylyltransferase (rxn01885_c), EC 2.7.7.15
   2-Trimethylaminoethylphosphonate + CTP <=> CMP-2-trimethylaminoethylphosphonate + PPi + H+  (cytosol)
   Genes: msi:Msm_1514

Lipopolysaccharide biosynthesis
1. Endotoxin Synthesis (myristoyl transferase) (rxn06848_c), EC 2.3.1.-
   kdo2-lipid a + ACP <=> Lauroyl-KDO2-lipid IV(A) + Myristoyl-ACP  (cytosol)
   Genes: btrh:F543_17070
2. CTP:3-deoxy-D-manno-octulosonate cytidylyltransferase (rxn02405_c), EC 2.7.7.38
   KDO + CTP => CMP-KDO + PPi + H+  (cytosol)
   Genes: lyj:FKV23_08795

Aminoacyl-tRNA biosynthesis
1. Glu-Trna(Gln):L-Glutamine Amido-Ligase(Adp-Forming) (rxn10534_c), EC 6.3.5.7
   Glu-tRNA(Gln) + H2O + ATP + L-Glutamine <=> Gln-tRNA(Gln) + ADP + Phosphate + L-Glutamate + H+  (cytosol)
   Genes: aarg:Aargi30884_26400 or ciu:G4D55_15685 or erb:A4V01_18560
2. Asp-tRNA(Asn):L-glutamine amido-ligase (ADP-forming) (rxn11595_c), EC 6.3.5.6
   Asn-tRNA(Asn) + ADP + Phosphate + L-Glutamate + 2 H+ <=> Asp-tRNA(Asn) + H2O + ATP + L-Glutamine  (cytosol)
   Genes: aarg:Aargi30884_26400 or ciu:G4D55_15685 or erb:A4V01_18560

Phenylpropanoid biosynthesis
1. Beta-D-Glucosyl-2-Coumarinate Glucohydrolase (rxn33569_c), EC 3.2.1.21
   beta-D-Glucosyl-2-coumarinate + H2O <=> 2-Coumarinate + beta-D-Glucose  (cytosol)
   Genes: mfol:DXT68_14260
2. S-Adenosyl-L-Methionine:Caffeoyl-Coa 3-O-Methyltransferase (rxn33703_c), EC 2.1.1.104
   5-Hydroxyferuloyl-CoA + S-Adenosyl-L-methionine <=> Sinapoyl-CoA + S-Adenosyl-homocysteine + H+  (cytosol)
   Genes: bce:BC4378

Glycosphingolipid biosynthesis - ganglio series
1. N-Acetyl-D-galactosaminyl-(N-acetylneuraminyl)-D-galactosyl-D- glucosylceramide N-acetylhexosaminohydrolase (rxn15478_c), EC 3.2.1.52
   GM2 + H2O <=> GM3 + N-Acetyl-beta-D-galactosamine  (cytosol)
   Genes: acit:HPK19_25640

beta-Alanine metabolism
1. 3-Hydroxypropionyl-CoA hydro-lyase (rxn32064_c), EC 4.2.1.116, 4.2.1.17
   3-Hydroxypropanoyl-CoA <=> Acrylyl-CoA + H2O  (cytosol)
   Genes: dex:HWD60_13890
2. 3-aminopropanal:NAD+ oxidoreductase (rxn31895_c), EC 1.2.1.-, 1.2.1.19, 1.2.1.3
   3-Aminopropanal + H2O + NAD <=> beta-Alanine + NADH + 2 H+  (cytosol)
   Genes: cct:CC1_34210

unsaturated, even numbered fatty acid beta-oxidation
1. Atech2 (rxn32636_c), EC 4.2.1.119, 4.2.1.17, 4.2.1.55
   3-Hydroxybutanoyl-CoA <=> H2O + Crotonyl-CoA  (cytosol)
   Genes: dex:HWD60_13890

Histidine metabolism
1. Imidazole acetaldehyde:NAD+ oxidoreductase (rxn32516_c), EC 1.2.1.3
   Imidazole acetaldehyde + H2O + NAD <=> 4-Imidazoleacetate + NADH + 2 H+  (cytosol)
   Genes: cct:CC1_34210

Naphthalene degradation
1. Alcohol:Nad+ Oxidoreductase (rxn31891_c), EC 1.1.1.1
   (2-Naphthyl)methanol + NAD <=> 2-Naphthaldehyde + NADH + H+  (cytosol)
   Genes: clo:HMPREF0868_0538
2. 1-Hydroxymethylnaphthalene:Nad+ Oxidoreductase (rxn04726_c), EC 1.1.1.1
   1-Naphthalenemethanol + NAD <=> 1-Naphthaldehyde + NADH + H+  (cytosol)
   Genes: clo:HMPREF0868_0538

Tyrosine metabolism
1. 3,4-Dihydroxyphenylglycolaldehyde Reductase (rxn38318_c), EC 1.1.1.1
   3,4-Dihydroxymandelaldehyde + NADH + H+ <=> 3,4-Dihydroxyphenylethyleneglycol + NAD  (cytosol)
   Genes: clo:HMPREF0868_0538
2. 4-Hydroxyphenylpyruvate:oxygen oxidoreductase (decarboxylating) (rxn00033_c), EC 1.2.3.13
   2 p-hydroxyphenylpyruvate + O2 => 2 4-Hydroxyphenylacetate + 2 CO2  (cytosol)

Streptomycin biosynthesis
1. Hexokinase (rxn34232_c), EC 2.7.1.1, 2.7.1.2
   ATP + D-Glucose <=> ADP + H+ + D-glucose-6-phosphate  (cytosol)
   Genes: ciu:G4D55_08815

Geraniol degradation
1. 3-hydroxy-5-methylhex-4-enoyl-CoA:NAD+ oxidoreductase (rxn07883_c), EC 1.1.1.35
   3-Hydroxy-5-methylhex-4-enoyl-CoA + NAD <=> 5-Methyl-3-oxo-4-hexenoyl-CoA + NADH + H+  (cytosol)
   Genes: sagr:SAIL_17270

Monoterpenoid biosynthesis
1. Geranyl-Diphosphate Diphosphate-Lyase [Cyclizing, (-)-Endo-Fenchol-Forming] (rxn01467_c), EC 4.2.3.10
   H2O + Geranyldiphosphate <=> Fenchyl alcohol + PPi + H+  (cytosol)

2-amino-3-carboxymuconate semialdehyde degradation to glutaryl-CoA
1. rxn44063_c
   2-Oxoadipate + NAD <=> (3E)-2-oxohex-3-enedioate + NADH + H+  (cytosol)

enterobacterial common antigen biosynthesis
1. Udp-N-Acetyl-D-Glucosamine:Undecaprenyl-Phosphate N-Acetyl-D-Glucosamine Phosphotransferase (rxn08040_c), EC 2.7.8.33
   UDP-N-acetylglucosamine + Undecaprenylphosphate <=> Undecaprenyl diphospho N-acetyl-glucosamine + UMP  (cytosol)

superpathway of branched chain amino acid biosynthesis
1. rxn45899_c
   L-Threonine <=> 2-Aminobut-2-enoate + H2O  (cytosol)

oxalate biosynthesis
1. Oxaloacetate acetylhydrolase (rxn00244_c), EC 3.7.1.1
   H2O + Oxaloacetate => Oxalate + Acetate + H+  (cytosol)

mevalonate pathway II (archaea)
1. phosphomevalonate decarboxylase (rxn20838_c)
   5-phosphomevalonate + H+ => Isopentenyl phosphate + H2O + CO2  (cytosol)

L-lysine degradation IX
1. L-Lysine:Pyruvate Aminotransferase (rxn39267_c)
   Pyruvate + L-Lysine <=> Allysine + L-Alanine  (cytosol)

L-methionine biosynthesis IV (archaea)
1. rxn41427_c, EC 2.8.1.m
   2 Reduced-ferredoxins + 3 H+ + H2S + L-Aspartate4-semialdehyde <=> 2 Oxidized-ferredoxins + H2O + Homocysteine  (cytosol)

poly(ribitol phosphate) wall teichoic acid biosynthesis I (B. subtilis)
1. Udp-N-Acetyl-D-Mannosamine:N-Acetyl-Beta-D-Glucosaminyldiphosphoundecaprenol Beta-1,4-N-Acetylmannosaminyltransferase (rxn03852_c), EC 2.4.1.187
   Undecaprenyl diphospho N-acetyl-glucosamine + UDP-N-acetyl-D-mannosamine <=> N-Acetyl-beta-D-mannosaminyl-1,4-N-acetyl-D- glucosaminyldiphosphoundecaprenol + UDP  (cytosol)

rubber biosynthesis
1. Farnesyl Diphosphate:Isopentenyl Diphosphate Farnesyl Cistransferase (rxn03843_c), EC 2.5.1.-
   Isopentenyldiphosphate + Farnesyldiphosphate => trans,trans,cis-Geranylgeranyl diphosphate + PPi + H+  (cytosol)

toluene degradation IV (aerobic) (via catechol)
1. rxn40789_c, EC 1.2.1.85
   2-Hydroxymuconic semialdehyde + H2O + NAD <=> (2Z,4E)-2-hydroxyhexa-2,4-dienedioate + NADH + 2 H+  (cytosol)

L-lysine degradation XI (mammalian)
1. L-Alpha-Aminoadipate Delta-Semialdehyde:Nad+ Oxidoreductase (rxn17202_c), EC 1.2.1.31
   H2O + Allysine + NAD(P)+ <=> L-2-Aminoadipate + 2 H+ + NADH-P-OR-NOP  (cytosol)

Lysine degradation
1. L-2-Aminoadipate-6-semialdehyde:NADP+ 6-oxidoreductase (rxn02227_c), EC 1.2.1.31
   2-Aminoadipate 6-semialdehyde + H2O + NADP <=> NADPH + 2 H+ + L-2-Aminoadipate  (cytosol)

4-aminophenol degradation
1. benzene-1,4-diol synthase (rxn42899_c), EC 3.5.4.-
   H2O + H+ + p-Aminophenol <=> Quinol + NH3  (cytosol)

L-leucine degradation I
1. 4-Methyl-2-Oxopentanoate:Nad+ Oxidoreductase (Coa-Mehtylpropanoylating) (rxn01207_c), EC 1.2.1.25
   NAD + CoA + 4MOP <=> Isovaleryl-CoA + NADH + CO2  (cytosol)

Bisphenol degradation
1. aryl-ester hydrolase (rxn04702_c), EC 3.1.1.-, 3.1.1.2
   H2O + 4-Hydroxyphenylacetate <=> Acetate + Quinol  (cytosol)

nitrite-dependent anaerobic methane oxidation
1. R09996 (rxn16842_c)
   2 NO <=> O2 + N2  (cytosol)

nitrogen fixation II (flavodoxin)
1. Reduced Flavodoxin:Dinitrogen Oxidoreductase (Atp-Hydrolysing) (rxn20288_c), EC 1.19.6.1
   H2O + ATP + 7 H+ + N2 + 6 Reduced-flavodoxins <=> ADP + Phosphate + 2 NH3 + 6 Oxidized-flavodoxins  (cytosol)

oxalate degradation I
1. rxn45616_c, EC 1.2.7.10
   Oxalate + 2 Oxidized-ferredoxins <=> 2 CO2 + 2 Reduced-ferredoxins  (cytosol)

L-lysine biosynthesis I
1. L-Aspartate-4-Semialdehyde Hydro-Lyase (Adding Pyruvate And Cyclizing) (rxn01644_c), EC 4.2.1.52
   Pyruvate + L-Aspartate4-semialdehyde => Dihydrodipicolinate + 2 H2O + H+  (cytosol)

Benzoate degradation
1. Catechol:oxygen 2,3-oxidoreductase(decyclizing) (rxn00587_c), EC 1.13.11.2
   O2 + Catechol => 2-Hydroxymuconic semialdehyde + H+  (cytosol)

orthanilate degradation
1. RXN-13120 (rxn23401_c)
   (2Z,4E)-2-hydroxyhexa-2,4-dienedioate <=> (3E)-2-oxohex-3-enedioate  (cytosol)

iron reduction and absorption
1. RXN-9458.ce (rxn25583_c)
   2 Fe2+ [extracellular] <=> 2 Fe2+ [cytosol]

1,3-propanediol biosynthesis (engineered)
1. D-glucose transport in via proton symport (periplasm) (rxn08616_c)
   D-Glucose [extracellular] + H+ [extracellular] <=> D-Glucose [cytosol] + H+ [cytosol]